Nucleotides and nucleic acids in an organism or community that the file does not name
Subsystem of SRR9219941.asm1 (Gibbons-Lab/2021_microbiome_course_data), a genome-scale metabolic model of an organism or community that the file does not name. It holds 5 reactions and 5 genes.
The model file names no subsystems; reactions are grouped by the subsystem or pathway that their identifiers have in BiGG, VMH, KEGG or MetaCyc, so a group may be only a fragment of its pathway.

reaction | equation | compartment | EC | gene rule | PMID
3NUCLE4: 3  nucleotidase  guanosine 3  phosphate | Guanosine 3 phosphate + H2O <-> Guanosine + Phosphate | cytosol | 3.1.3.6 | k141_79_53 | -
ADADir: Deoxycytidine kinase | ATP + Deoxycytidine -> ADP + DCMP + H+ | cytosol | 2.7.1.145, 2.7.1.213, 2.7.1.74 | k141_253_26 | -
PRFGS_1: Phosphoribosylformylglycinamidine synthase | ATP + N2-Formyl-N1-(5-phospho-D-ribosyl)glycinamide + L-Glutamine + H2O -> ADP + 2-(Formamido)-N1-(5-phospho-D-ribosyl)acetamidine + L-Glutamate + 2 H+ + Phosphate | cytosol | 6.3.5.3 | k141_213_9 | -
PRAIS_1: Phosphoribosylaminoimidazole synthetase | ATP + 2-(Formamido)-N1-(5-phospho-D-ribosyl)acetamidine -> ADP + 5-amino-1-(5-phospho-D-ribosyl)imidazole + H+ + Phosphate | cytosol | 6.3.3.1 | k141_39_95 | -
URIC: Uricase | 2 H2O + O2 + Urate -> Allantoin + CO2 + Hydrogen peroxide | cytosol | 1.7.3.3 | k141_189_5 | -

Genes: k141_79_53, k141_253_26, k141_39_95, k141_213_9, k141_189_5